Glutamate metabolism in Escherichia coli O157 H7 str Sakai Sakai substr RIMD 0509952
Subsystem of EMBL GEMs Escherichia coli O157 H7 str Sakai Sakai substr RIMD 0509952, a genome-scale metabolic model of Escherichia coli O157 H7 str Sakai Sakai substr RIMD 0509952. It holds 7 reactions and 11 genes.
The model file names no subsystems; reactions are grouped by the subsystem or pathway that their identifiers have in BiGG, VMH, KEGG or MetaCyc, so a group may be only a fragment of its pathway.

1. Glutaminase (GLUNpp), EC 6.3.5.5
   L-Glutamine + H2O -> L-Glutamate + Ammonium  (periplasm)
   Genes: NP_311860.1

2. Glutamine synthetase (GLNS), EC 6.3.1.2
   ATP + L-Glutamate + Ammonium -> ADP + L-Glutamine + H+ + Phosphate  (cytosol)
   Genes: NP_309901.2 or NP_312819.1

3. Glutaminase (GLUN), EC 6.3.5.5
   L-Glutamine + H2O -> L-Glutamate + Ammonium  (cytosol)
   Genes: NP_308565.1 or NP_310158.1 or NP_310548.1 or NP_311860.1

4. Glutamate Decarboxylase (GLUDC), EC 4.1.1.15
   L-Glutamate + H+ -> 4-Aminobutanoate + CO2  (cytosol)
   Genes: NP_310125.1 or NP_312424.1

5. Glutamate dehydrogenase  NAD (GLUDxi), EC 1.4.1.4
   L-Glutamate + H2O + NAD+ -> 2-Oxoglutarate + H+ + NADH + Ammonium  (cytosol)
   Genes: NP_310494.1

6. Glutamate dehydrogenase (NADP) (GLUDy), EC 1.4.1.4
   L-Glutamate + H2O + NADP+ <-> 2-Oxoglutarate + H+ + NADPH + Ammonium  (cytosol)
   Genes: NP_310494.1

7. Glutamate synthase (NADPH) (GLUSy), EC 1.4.1.13
   2-Oxoglutarate + L-Glutamine + H+ + NADPH -> 2 L-Glutamate + NADP+  (cytosol)
   Genes: NP_312118.2 and NP_312119.1